Pathway: Pantothenate and CoA biosynthesis - Campylobacter jejuni subsp. jejuni M1
KEGG pathway cjm00770
Organism: Campylobacter jejuni subsp. jejuni M1 (Prokaryotes > Bacteria > Campylobacterota > Campylobacter)
The steps and any description are KEGG's general ones. This genome's genes are matched to them by orthology.
Class: Metabolism > Metabolism of cofactors and vitamins

## Coenzyme A biosynthesis, pantothenate => CoA (module M00120, complete in this genome)
1) Pantothenate => D-4'-Phosphopantothenate. ATP + Pantothenate <=> ADP + D-4'-Phosphopantothenate (R03018, EC 2.7.1.33). Catalysed by type III pantothenate kinase: coaX (CJM1_0372).
2) D-4'-Phosphopantothenate => (R)-4'-Phosphopantothenoyl-L-cysteine. CTP + D-4'-Phosphopantothenate + L-Cysteine <=> CMP + Diphosphate + (R)-4'-Phosphopantothenoyl-L-cysteine (R04231, EC 6.3.2.5). Catalysed by phosphopantothenoylcysteine decarboxylase / phosphopantothenate---cysteine ligase: dfp (CJM1_0795).
3) (R)-4'-Phosphopantothenoyl-L-cysteine => Pantetheine 4'-phosphate. (R)-4'-Phosphopantothenoyl-L-cysteine <=> Pantetheine 4'-phosphate + CO2 (R03269, EC 4.1.1.36). Catalysed by phosphopantothenoylcysteine decarboxylase / phosphopantothenate---cysteine ligase: dfp.
4) Pantetheine 4'-phosphate <=> Dephospho-CoA. ATP + Pantetheine 4'-phosphate <=> Diphosphate + Dephospho-CoA (R03035, EC 2.7.7.3). Catalysed by pantetheine-phosphate adenylyltransferase: coaD (CJM1_0741).
5) Dephospho-CoA => CoA. ATP + Dephospho-CoA <=> ADP + CoA (R00130, EC 2.7.1.24). Catalysed by dephospho-CoA kinase: coaE (CJM1_1471).

## Further reactions
- L-Valine <=> 3-Methyl-2-oxobutanoic acid. L-Valine + 2-Oxoglutarate <=> 3-Methyl-2-oxobutanoic acid + L-Glutamate (R01214, EC 2.6.1.42). Catalysed by branched-chain amino acid aminotransferase: ilvE (CJM1_0253).
- CoA + Apo-[acyl-carrier protein] => Acyl-carrier protein + Adenosine 3',5'-bisphosphate. CoA + Apo-[acyl-carrier protein] <=> Adenosine 3',5'-bisphosphate + Acyl-carrier protein (R01625, EC 2.7.8.7). Catalysed by holo-[acyl-carrier protein] synthase: acpS (CJM1_1366).
- Pyruvate => (S)-2-Acetolactate. (S)-2-Acetolactate + CO2 <=> 2 Pyruvate (R00226, EC 2.2.1.6). Catalysed by acetolactate synthase I/II/III large subunit: ilvB (CJM1_0551); acetolactate synthase I/III small subunit: ilvH (CJM1_0552).
- (S)-2-Acetolactate => (R)-2,3-Dihydroxy-3-methylbutanoate. (R)-2,3-Dihydroxy-3-methylbutanoate + NADP+ <=> (S)-2-Acetolactate + NADPH + H+ (R04439, EC 1.1.1.86). Catalysed by ketol-acid reductoisomerase: ilvC (CJM1_0607).
- (R)-2,3-Dihydroxy-3-methylbutanoate => 3-Methyl-2-oxobutanoic acid. (R)-2,3-Dihydroxy-3-methylbutanoate <=> 3-Methyl-2-oxobutanoic acid + H2O (R04441, EC 4.2.1.9). Catalysed by dihydroxy-acid dehydratase: ilvD (CJM1_0012).
- Pantetheine => Pantetheine 4'-phosphate. ATP + Pantetheine <=> ADP + Pantetheine 4'-phosphate (R02971, EC 2.7.1.33). Catalysed by type III pantothenate kinase: coaX.
- N-((R)-Pantothenoyl)-L-cysteine => (R)-4'-Phosphopantothenoyl-L-cysteine. ATP + N-((R)-Pantothenoyl)-L-cysteine <=> ADP + (R)-4'-Phosphopantothenoyl-L-cysteine (R04391, EC 2.7.1.33). Catalysed by type III pantothenate kinase: coaX.

## Modules complete in this genome
- Valine/isoleucine biosynthesis, pyruvate => valine / 2-oxobutanoate => isoleucine (M00019)
- Coenzyme A biosynthesis, pantothenate => CoA (M00120)
